A KEGG organism pathway
Organism: Xanthomonas sp. SI (Prokaryotes > Bacteria > other Gammaproteobacteria > Xanthomonas)
Genes are placed on KEGG's reference pathway by orthology. The organism may not use every step.
Only part of this genome's gene assignments is listed here.

[Reaction sequence 1]
Step 1: D-Galactonate => 2-Dehydro-3-deoxy-D-galactonate. D-Galactonate <=> 2-Dehydro-3-deoxy-D-galactonate + H2O (R03033, EC 4.2.1.6). Catalysed by galactonate dehydratase: HEP75_02156.
Step 2: 2-Dehydro-3-deoxy-D-galactonate => 2-Dehydro-3-deoxy-6-phospho-D-galactonate. ATP + 2-Dehydro-3-deoxy-D-galactonate <=> ADP + 2-Dehydro-3-deoxy-6-phospho-D-galactonate (R03387, EC 2.7.1.58). Catalysed by 2-dehydro-3-deoxygalactonokinase: HEP75_02154.
Step 3: 2-Dehydro-3-deoxy-6-phospho-D-galactonate => D-Glyceraldehyde 3-phosphate. 2-Dehydro-3-deoxy-6-phospho-D-galactonate <=> Pyruvate + D-Glyceraldehyde 3-phosphate (R01064, EC 4.1.2.21). Catalysed by 2-dehydro-3-deoxyphosphogalactonate aldolase: HEP75_02157.
Step 4: D-Glyceraldehyde 3-phosphate => 3-Phospho-D-glyceroyl phosphate. D-Glyceraldehyde 3-phosphate + Orthophosphate + NAD+ <=> 3-Phospho-D-glyceroyl phosphate + NADH + H+ (R01061, EC 1.2.1.12). Catalysed by glyceraldehyde 3-phosphate dehydrogenase (phosphorylating): gapA (HEP75_00971).
Step 5: 3-Phospho-D-glyceroyl phosphate => 3-Phospho-D-glycerate. ATP + 3-Phospho-D-glycerate <=> ADP + 3-Phospho-D-glyceroyl phosphate (R01512, EC 2.7.2.3). Catalysed by phosphoglycerate kinase: HEP75_00984.

[Further reactions]
D-Galactose <=> alpha-D-Galactose (R10619, EC 5.1.3.3). Catalysed by aldose 1-epimerase: HEP75_02920.
D-Tagatose 6-phosphate <=> D-Tagatose 1,6-bisphosphate. D-Tagatose 6-phosphate + ATP <=> D-Tagatose 1,6-bisphosphate + ADP (R03236, EC 2.7.1.11). Catalysed by ATP-dependent phosphofructokinase / diphosphate-dependent phosphofructokinase: HEP75_00875.
D-Tagatose 1,6-bisphosphate <=> Glycerone phosphate + D-Glyceraldehyde 3-phosphate (R01069, EC 4.1.2.40). Catalysed by D-tagatose-1,6-bisphosphate aldolase subunit GatZ/KbaZ: kbaZ (HEP75_00739).
Lactose => alpha-D-Glucose + D-Galactose. Lactose + H2O <=> alpha-D-Glucose + D-Galactose (R01678, EC 3.2.1.23). Catalysed by beta-galactosidase: HEP75_00756, HEP75_02841, HEP75_02899, HEP75_04285.
alpha-D-Glucose <=> alpha-D-Glucose 6-phosphate. ATP + alpha-D-Glucose <=> ADP + alpha-D-Glucose 6-phosphate (R01786, EC 2.7.1.2). Catalysed by glucokinase: HEP75_01230, HEP75_01993.
Galactan => D-Galactose. Galactan + H2O <=> D-Galactose + Galactan (R01105, EC 3.2.1.23). Catalysed by beta-galactosidase: HEP75_00756, HEP75_02841, HEP75_02899, HEP75_04285; beta-galactosidase: HEP75_00489, HEP75_01220, HEP75_03781.
alpha-D-Galactosyl-(1->3)-1D-myo-inositol <=> D-Galactose + myo-Inositol. alpha-D-Galactosyl-(1->3)-1D-myo-inositol + H2O <=> myo-Inositol + D-Galactose (R01194, EC 3.2.1.22). Catalysed by alpha-galactosidase: HEP75_01874.
Raffinose => Sucrose. Raffinose + H2O <=> D-Galactose + Sucrose (R01103, EC 3.2.1.22). Catalysed by alpha-galactosidase: HEP75_01874.
Sucrose => D-Glucose + D-Fructose. Sucrose + H2O <=> D-Fructose + D-Glucose (R00801, EC 3.2.1.20). Catalysed by alpha-glucosidase: aglA (HEP75_01713).
Melibiose => D-Galactose + D-Glucose. Melibiose + H2O <=> D-Galactose + D-Glucose (R01101, EC 3.2.1.22). Catalysed by alpha-galactosidase: HEP75_01874.
Stachyose => D-Galactose + Raffinose. Stachyose + H2O <=> Raffinose + D-Galactose (R03634, EC 3.2.1.22). Catalysed by alpha-galactosidase: HEP75_01874.
D-Gal alpha 1->6D-Gal alpha 1->6D-Glucose => Melibiose + D-Galactose. D-Gal alpha 1->6D-Gal alpha 1->6D-Glucose + H2O <=> D-Galactose + Melibiose (R05549, EC 3.2.1.22). Catalysed by alpha-galactosidase: HEP75_01874.
D-Glucose 1-phosphate <=> UDP-glucose. UTP + D-Glucose 1-phosphate <=> Diphosphate + UDP-glucose (R00289, EC 2.7.7.9). Catalysed by UTP--glucose-1-phosphate uridylyltransferase: HEP75_02506.
D-Glucose 1-phosphate <=> alpha-D-Glucose 6-phosphate (R00959, EC 5.4.2.2). Catalysed by phosphomannomutase / phosphoglucomutase: HEP75_00466, xanA (HEP75_03593).
3-beta-D-Galactosyl-sn-glycerol <=> Glycerol + D-Galactose. 3-beta-D-Galactosyl-sn-glycerol + H2O <=> D-Galactose + Glycerol (R01104, EC 3.2.1.22). Catalysed by alpha-galactosidase: HEP75_01874.
Epimelibiose <=> D-Mannose + D-Galactose. Epimelibiose + H2O <=> D-Mannose + D-Galactose (R01329, EC 3.2.1.22). Catalysed by alpha-galactosidase: HEP75_01874.
Melibiitol <=> D-Sorbitol + D-Galactose. Melibiitol + H2O <=> D-Sorbitol + D-Galactose (R02926, EC 3.2.1.22). Catalysed by alpha-galactosidase: HEP75_01874.
D-Galactosamine 6-phosphate => D-Tagatose 6-phosphate. D-Galactosamine 6-phosphate + H2O <=> D-Tagatose 6-phosphate + Ammonia (R08365, EC 3.5.99.-). Catalysed by D-galactosamine 6-phosphate deaminase/isomerase: agaS (HEP75_00738).

Name of this pathway: Galactose metabolism - Xanthomonas sp. SI
KEGG pathway xai00052
Class: Metabolism > Carbohydrate metabolism

[Modules complete in this genome]
Galactonate degradation, De Ley-Doudoroff pathway, galactonate => glycerate-3P (M00552)
